One subsystem of 1496.6008.PATRIC.KEGGprot.bhi (csbl/cdifficile_diet_interactions), a genome-scale metabolic model of an organism or community that the file does not name: 3 reactions and 5 genes.
The model file names no subsystems; reactions are grouped by the subsystem or pathway that their identifiers have in BiGG, VMH, KEGG or MetaCyc, so a group may be only a fragment of its pathway.
Identifiers like cdf:CD630_15340 are KEGG genes, often of other species, which seem to stand in for this genome's matching genes.

1. (5-L-Glutamyl)-Peptide:Taurine 5-Glutamyltransferase, EC 2.3.2.2
   Taurine + (5-L-Glutamyl)-peptide <-> 5-Glutamyl-taurine + Peptide  (cytosol)
   Genes: cdf:CD630_15340

2. Acetyl-Coa:Phosphate Acetyltransferase, EC 2.3.1.8
   Phosphate + Acetyl-CoA <-> Acetylphosphate + CoA  (cytosol)
   Genes: cdc:CD196_2524 or rtg:NCTC13098_06494 or pdc:CDIF630_02124

3. Acetate Kinase (Ec:2.7.2.1), EC 2.7.2.15
   ATP + Acetate <-> ADP + Acetylphosphate  (cytosol)
   Genes: cdf:CD630_11750

Subsystem: Taurine and hypotaurine metabolism